A KEGG organism pathway
Organism: Paenibacillus sp. S25 (Prokaryotes > Bacteria > Bacilli > Paenibacillus)
Genes are placed on KEGG's reference pathway by orthology. The organism may not use every step.
Only part of this genome's gene assignments is listed here.

[Reactions]
Lactoyl-CoA => (S)-Lactate. Lactoyl-CoA + Acetate <=> (S)-Lactate + Acetyl-CoA (R05508, EC 2.8.3.1). Catalysed by propionate CoA-transferase: carA_1 (KAI37_02657).
3-Vinylcatechol => 2-Hydroxy-6-oxoocta-2,4,7-trienoate. 3-Vinylcatechol + Oxygen <=> 2-Hydroxy-6-oxoocta-2,4,7-trienoate (R05404, EC 1.13.11.2). Catalysed by catechol 2,3-dioxygenase: catE (KAI37_02626).

The pathway described above: Styrene degradation - Paenibacillus sp. S25
KEGG pathway pasb00643
Class: Metabolism > Xenobiotics biodegradation and metabolism
